Pyrimidine catabolism in Prevotella enoeca JCM 12259
Subsystem of AGORA 1.03 Prevotella enoeca JCM 12259, a genome-scale metabolic model of Prevotella enoeca JCM 12259. It holds 10 reactions and 10 genes.

- dCMP + H2O + H+ <-> dUMP + Ammonium in the cytosol. DCMP Deaminase (EC 3.5.4.12), encoded by g.242258.CDS.1214.
- dUMP + H2O -> Deoxyuridine + phosphate in the cytosol. 5-Nucleotidase (dUMP) (EC 3.1.3.5, 3.1.3.89), encoded by (g.242258.CDS.1115 or g.242258.CDS.2153 or g.242258.CDS.1435) or g.242258.CDS.2402.
- dCTP + 2 H2O -> dUMP + Ammonium + Diphosphate in the cytosol. dCTP aminohydrolase (dUMP-forming), encoded by g.242258.CDS.2641.
- dUTP + H2O -> dUMP + H+ + Diphosphate in the cytosol. DUTP Diphosphatase (EC 3.6.1.-, 3.6.1.23, 3.6.1.9), encoded by g.242258.CDS.407 or g.242258.CDS.243.
- H2O + UMP -> phosphate + Uridine in the cytosol. 5-Nucleotidase (UMP) (EC 3.1.3.5), encoded by g.242258.CDS.2153 or g.242258.CDS.1115 or g.242258.CDS.1435.
- dCMP + H2O -> Deoxycytidine + phosphate in the cytosol. 5-Nucleotidase (dCMP) (EC 3.1.3.5, 3.1.3.89), encoded by g.242258.CDS.2153 or g.242258.CDS.1115 or g.242258.CDS.1435.
- Deoxycytidine + H2O + H+ -> Deoxyuridine + Ammonium in the cytosol. Deoxycytidine Deaminase (EC 3.5.4.5), encoded by g.242258.CDS.2641 or (g.242258.CDS.90 or g.242258.CDS.420).
- CMP + H2O -> Cytidine + phosphate in the cytosol. 5-Nucleotidase (CMP) (EC 3.1.3.5, 3.1.3.91), encoded by g.242258.CDS.2153 or g.242258.CDS.1115 or g.242258.CDS.1435.
- Cytidine + H2O + H+ -> Ammonium + Uridine in the cytosol. Cytidine Deaminase (EC 3.5.4.5), encoded by g.242258.CDS.2641 or (g.242258.CDS.90 or g.242258.CDS.420).
- dTMP + H2O -> phosphate + Thymidine in the cytosol. 5-Nucleotidase (dTMP) (EC 3.1.3.35, 3.1.3.5, 3.1.3.89), encoded by g.242258.CDS.1115 or g.242258.CDS.2153 or g.242258.CDS.1435.

Genes: g.242258.CDS.2641, g.242258.CDS.90, g.242258.CDS.420, g.242258.CDS.1214, g.242258.CDS.407, g.242258.CDS.243, g.242258.CDS.1115, g.242258.CDS.2153, g.242258.CDS.1435, g.242258.CDS.2402